One subsystem of AGORA2 Escherichia coli 90 2281, a genome-scale metabolic model of Escherichia coli 90 2281, version 2.01: 34 reactions and 39 genes.

1. 2-Aryl-2-methylmalonate carboxy-lyase
   2-Aryl-2-methylmalonate + H+ ⇌ 2-Arylpropionate + CO2  (cytosol)
   Genes: BC09_RS09405 or WP_001283490.1

2. alcophosphamide:NAD+ oxidoreductase
   Aldophosphamide + H+ + NADH ⇌ Alcophosphamide + NAD+  (cytosol)
   Genes: BC09_RS13925 or BC09_RS14790 or BC09_RS00015 or BC09_RS03505 or BC09_RS21790

3. 2-carboxybenzaldehyde dehydrogenase
   H2O + NAD+ + o-Formylbenzoic acid ⇌ 2 H+ + NADH + Phthalate  (cytosol)
   Genes: WP_000799956.1 or BC09_RS04475

4. Cyclohexylamine:oxygen oxidoreductase (deaminating)
   Cyclohexylamine + H2O + O2 → Cyclohexanone + Hydrogen peroxide + Ammonium  (cytosol)
   Genes: WP_001094279.1 or BC09_RS08445

5. (1-Hydroxycyclohexan-1-yl)acetyl-CoA cyclohexanone-lyase
   (1-Hydroxycyclohexan-1-yl)acetyl-CoA ⇌ Acetyl-CoA + Cyclohexanone + H+  (cytosol)
   Genes: BC09_RS21655 or WP_001013510.1

6. cyclohexane-1,2-dione acylhydrolase (decyclizing)
   6-Oxohexanoate + H+ ⇌ Cyclohexan-1,2-dione + H2O  (cytosol)
   Genes: BC09_RS10510

7. cis-2-Chloro-4-carboxymethylenebut-2-en-1,4-olide cis-trans-isomerase
   cis-2-Chlorodienelactone ⇌ trans-2-Chlorodienelactone  (cytosol)
   Genes: BC09_RS10515 or WP_001303591.1

8. cis-3-Chloro-2-propene-1-ol:NAD+ oxidoreductase
   cis-3-Chloro-2-propene-1-ol + NAD+ ⇌ cis-3-Chloroallyl aldehyde + H+ + NADH  (cytosol)
   Genes: BC09_RS21790 or BC09_RS03505 or BC09_RS00015 or BC09_RS13925 or BC09_RS14790

9. Cephalosporin-C acetylhdrolase
   Cephalosporin C + H2O ⇌ Acetate + Deacetylcephalosporin C + H+  (cytosol)
   Genes: WP_072140340.1

10. Dichloromethane chloride-lyase (chloride-hydrolysing)
   Dichloromethane + H2O ⇌ 2 Hydrochloric Acid + formaldehyde  (cytosol)
   Genes: BC09_RS06170 or WP_000281680.1 or BC09_RS02275

11. formaldehyde:NAD+ oxidoreductase (mycothiol-formylating)
   formaldehyde + Mycothiol + NAD+ ⇌ H+ + NADH + S-Formylmycothiol  (cytosol)
   Genes: BC09_RS04475 or WP_000799956.1

12. 5-deoxy-5-fluorocytidine aminohydrolase
   5-Deoxy-5-fluorocytidine + H2O + H+ ⇌ 5-Deoxy-5-fluorouridine + Ammonium  (cytosol)
   Genes: BC09_RS20755

13. N-Formimino-L-aspartate iminohydrolase
   H2O + N-Formimino-L-aspartate ⇌ N-Formyl-L-aspartate + Ammonium  (cytosol)
   Genes: BC09_RS20820

14. ATP:5-fluorodeoxyuridine 5-phosphotransferase
   5-Fluorodeoxyuridine + ATP ⇌ 5-Fluorodeoxyuridine monophosphate + ADP  (cytosol)
   Genes: WP_001173673.1

15. ATP:5-fluorouridine 5-phosphotransferase
   5-Fluorouridine + ATP ⇌ 5-Fluorouridine monophosphate + ADP  (cytosol)
   Genes: WP_000808389.1 or BC09_RS07450

16. 5-fluorouridine monophosphate:diphosphate phospho-alpha-D-ribosyl-transferase
   5-Fluorouracil + H+ + 5-Phospho-alpha-D-ribose 1-diphosphate ⇌ 5-Fluorouridine monophosphate + Diphosphate  (cytosol)
   Genes: BC09_RS09685 or WP_000334221.1

17. ATP:guanidinoethyyl-methyl-phosphate phosphotransferase
   ATP + Guanidinoethyl methyl phosphate ⇌ ADP + H+ + N-Phosphoguanidinoethyl methyl phosphate  (cytosol)
   Genes: WP_000529576.1 or BC09_RS08825

18. 3-(hydroxyamino)phenol hydroxymutase
   3-Hydroxyaminophenol ⇌ Aminohydroquinone  (cytosol)
   Genes: WP_010904532.1

19. 4-Hydroxybenzoylformate carboxy-lyase
   4-Hydroxybenzoylformate + H+ ⇌ 4-Hydroxybenzaldehyde (iJN746) + CO2  (cytosol)
   Genes: BC09_RS12595

20. Trichloroethanol:NAD+ Oxidoreductase, EC 1.1.1.1
   Chloral Hydrate + H+ + NADH → Trichloroethanol + H2O + NAD+  (cytosol)
   Genes: BC09_RS00015 or BC09_RS21790 or BC09_RS03505 or BC09_RS13925 or BC09_RS14790
   KEGG R07105

21. 4-Hydroxymethylsalicylaldehyde: NAD+ Oxidoreductase
   2-Hydroxy-4-hydroxymethyl-benzaldehyde + H2O + NAD+ ⇌ 4-Hydroxymethylsalicylate + 2 H+ + NADH  (cytosol)
   Genes: BC09_RS04475 or WP_000799956.1

22. 1-Hydroxy-2-naphthaldehyde: NAD+ Oxidoreductase
   1-Hydroxy-2-naphthaldehyde + H2O + NAD+ ⇌ 1-Hydroxy-2-naphthoate + 2 H+ + NADH  (cytosol)
   Genes: WP_000799956.1 or BC09_RS04475

23. 2-hydroxy-6-oxocyclohexane-1-carbonyl-CoA hydrolase (decyclizing)
   6-Oxo-2-hydroxycyclohexane-1-carboxyl-CoA + H2O ⇌ 3-Hydroxypimelyl-CoA + H+  (cytosol)
   Genes: BC09_RS10425 or BC09_RS21640

24. 4-hydroxy-5-phenyltetrahydro-1,3-oxazin-2-one:NAD+ oxidoreductase
   4-Hydroxy-5-phenyltetrahydro-1,3-oxazin-2-one + NAD+ ⇌ 5-Phenyl-1,3-oxazinane-2,4-dione + H+ + NADH  (cytosol)
   Genes: BC09_RS00015 or BC09_RS03505 or BC09_RS21790 or BC09_RS13925 or BC09_RS14790

25. 3-Isopropylbut-3-enoyl-CoA thioesterase
   3-Isopropylbut-3-enoyl-CoA + H2O ⇌ 3-Isopropylbut-3-enoic acid + CoA + 2 H+  (cytosol)
   Genes: BC09_RS21640 or BC09_RS10425

26. 2-Ketocyclohexane-1-carboxyl-CoA Hydrolase
   2-Oxocyclohexane-1-carbonyl-CoA + H2O ⇌ 2 H+ + Pimeloyl-CoA  (cytosol)
   Genes: BC09_RS21640 or BC09_RS10425

27. ATP:5-methyldeoxycytidine-5-phosphate phosphotransferase
   ATP + Deoxy-5-methylcytidylate ⇌ 5-Methyldeoxycytidine diphosphate + ADP  (cytosol)
   Genes: WP_000224573.1

28. 3-Methylsalicylaldehyde: NAD+ Oxidoreductase
   H2O + 2-Hydroxy-3-methylbenzaldehyde + NAD+ ⇌ 3-Methylsalicylate + 2 H+ + NADH  (cytosol)
   Genes: WP_000799956.1 or BC09_RS04475

29. 1-Naphthaldehyde: NAD+ Oxidoreductase
   1-Naphthaldehyde + H2O + NAD+ ⇌ alpha-Naphthoic acid + 2 H+ + NADH  (cytosol)
   Genes: BC09_RS04475 or WP_000799956.1

30. 2-Naphthaldehyde: NAD+ Oxidoreductase
   2-Naphthaldehyde + H2O + NAD+ ⇌ beta-Naphthoic acid + 2 H+ + NADH  (cytosol)
   Genes: BC09_RS04475 or WP_000799956.1

31. 2-phenyl-1,3-propanediol monocarbamate:NAD+ oxidoreductase
   2-Phenyl-1,3-propanediol monocarbamate + NAD+ ⇌ 3-Carbamoyl-2-phenylpropionaldehyde + H+ + NADH  (cytosol)
   Genes: BC09_RS21790 or BC09_RS03505 or BC09_RS00015 or BC09_RS14790 or BC09_RS13925

32. trans-3-Chloro-2-propene-1-ol:NAD+ oxidoreductase
   NAD+ + trans-3-Chloro-2-propene-1-ol ⇌ H+ + NADH + trans-3-Chloroallyl aldehyde  (cytosol)
   Genes: BC09_RS13925 or BC09_RS14790 or BC09_RS00015 or BC09_RS21790 or BC09_RS03505

33. 6-thioinosine 5-monophosphate:NAD+ oxidoreductase
   6-Thioinosine 5-monophosphate + H2O + NAD+ ⇌ 6-Thioxanthine 5-monophosphate + H+ + NADH  (cytosol)
   Genes: WP_001299507.1

34. ATP:viomycin O-phosphotransferase
   ATP + Viomycin ⇌ ADP + H+ + O-Phosphoviomycin  (cytosol)
   Genes: WP_000024297.1 or BC09_RS17660 or BC09_RS01110 or WP_000002907.1

Genes: BC09_RS09405, WP_001283490.1, BC09_RS13925, BC09_RS14790, BC09_RS00015, BC09_RS03505, BC09_RS21790, WP_000799956.1, BC09_RS04475, WP_001094279.1, BC09_RS08445, BC09_RS10510, BC09_RS10515, WP_001303591.1, WP_072140340.1, BC09_RS06170, WP_000281680.1, BC09_RS02275, BC09_RS20755, BC09_RS20820, WP_001173673.1, WP_000808389.1, BC09_RS07450, BC09_RS09685, WP_000334221.1, WP_000529576.1, BC09_RS08825, WP_010904532.1, BC09_RS12595, BC09_RS21655, WP_001013510.1, BC09_RS10425, BC09_RS21640, WP_000224573.1, WP_001299507.1, WP_000024297.1, BC09_RS17660, BC09_RS01110, WP_000002907.1

Subsystem: Xenobiotics metabolism